AGORA2 Escherichia coli KTE158: genome-scale metabolic model of Escherichia coli KTE158 (version 2.01)
AGORA2 reconstructs the metabolism of human-associated microbes: drafts from KBase/ModelSEED refined with the DEMETER pipeline (Heinken et al. 2023, PMID 36658342).

The model has 3608 reactions, 3130 metabolites and 1410 genes. Metabolites by compartment: cytosol 2010, extracellular space 560, periplasm 560.

Subsystems (reactions, genes):
- Transport, periplasmatic: 1151, 0
- Exchange/demand reaction: 581, 111
- Glycerophospholipid metabolism: 205, 74
- Drug metabolism: 185, 4
- Fatty acid synthesis: 132, 14
- Nucleotide interconversion: 86, 73
- Arginine and proline metabolism: 46, 68
- Reactions with no subsystem: 41, 20
- Cell wall biosynthesis: 40, 38
- Glycolysis/gluconeogenesis: 36, 66
- Xenobiotics metabolism: 36, 42
- Pyruvate metabolism: 34, 67
- Valine, leucine, and isoleucine metabolism: 33, 38
- Phenylalanine metabolism: 33, 38
- Pentose and glucuronate interconversions: 31, 53
- Pentose phosphate pathway: 31, 44
- Methionine and cysteine metabolism: 30, 40
- Lipopolysaccharide biosynthesis: 30, 33
- Folate metabolism: 29, 33
- Fructose and mannose metabolism: 29, 59
- Ubiquinone and other terpenoid-quinone biosynthesis: 28, 18
- Citric acid cycle: 26, 41
- Starch and sucrose metabolism: 24, 32
- Flavonoid, isoflavonoid, and polyphenol metabolism: 23, 21
- Pyrimidine synthesis: 23, 21
- Vitamin B12 metabolism: 22, 18
- Glyoxylate and dicarboxylate metabolism: 21, 43
- Lysine metabolism: 21, 24
- Glycine, serine, alanine, and threonine metabolism: 21, 37
- Fatty acid oxidation: 20, 23
- NAD metabolism: 20, 27
- Terpenoid backbone biosynthesis: 20, 16
- Biotin metabolism: 19, 12
- Aminosugar metabolism: 19, 31
- Propanoate metabolism: 18, 39
- Tryptophan metabolism: 18, 28
- Peptide metabolism: 18, 10
- Histidine metabolism: 17, 21
- Pyrimidine catabolism: 16, 20
- Purine catabolism: 16, 23
- Miscellaneous: 16, 28
- Vitamin B2 metabolism: 16, 21
- Vitamin B6 metabolism: 15, 19
- Thiamine metabolism: 15, 22
- Galactose metabolism: 15, 21
- Sulfur metabolism: 14, 20
- CoA synthesis: 13, 11
- Purine synthesis: 13, 14
- Sphingolipid metabolism: 13, 8
- Alanine and aspartate metabolism: 13, 20
- Glutathione metabolism: 12, 22
- Glutamate metabolism: 12, 24
- Inositol phosphate metabolism: 11, 10
- Tyrosine metabolism: 9, 18
- Urea cycle: 9, 17
- Heme synthesis: 9, 12
- Ascorbate and aldarate metabolism: 8, 11
- Butanoate metabolism: 8, 9
- Beta-alanine metabolism: 8, 19
- N-glycan degradation: 8, 8
- Nucleotide sugar metabolism: 7, 16
- Nitrogen metabolism: 7, 6
- Methane metabolism: 6, 7
- Bile acid metabolism: 6, 2
- Plant polysaccharide degradation: 6, 5
- Others: 6, 8
- O-glycan degradation: 5, 2
- Unassigned: 5, 8
- Benzoate degradation: 4, 4
- Aminobenzoate degradation: 4, 6
- Nucleotide salvage pathway: 4, 6
- Phenylpropanoid biosynthesis: 4, 2
- Cholesterol metabolism: 4, 3
- Squalene and cholesterol synthesis: 4, 7
- Geraniol degradation: 4, 9
- Vitamin A metabolism: 4, 11
- Fluorobenzoate degradation: 3, 1
- Tetrahydrobiopterin metabolism: 3, 2
- Fatty acid biosynthesis: 3, 2
- Taurine and hypotaurine metabolism: 3, 7
- ROS detoxification: 3, 9
- Zeatin biosynthesis: 2, 2
- Toluene degradation: 2, 3
- Atrazine degradation: 2, 2
- Oxidative phosphorylation: 2, 3
- Steroid metabolism: 2, 4
- Biosynthesis of siderophore group nonribosomal peptides: 2, 3
- Polyketide sugar unit biosynthesis: 2, 2
- Primary amine metabolism: 2, 2
- Diterpenoid biosynthesis: 2, 1
- tRNA Charging: 2, 3
- Bile acid synthesis: 2, 9
- Histone phosphorylation: 2, 5
- Limonene and pinene degradation: 2, 3
- Naphthalene degradation: 2, 4
- CoA catabolism: 2, 3
- Isoquinoline alkaloid biosynthesis: 2, 2
- Selenoamino acid metabolism: 2, 4
- Carbon fixation pathways in prokaryotes: 1, 4
- Glycine, serine and threonine metabolism: 1, 1
- Transport, extracellular: 1, 0
- C5-branched dibasic acid metabolism: 1, 2
- Nicotine degradation: 1, 1
- Heparan sulfate degradation: 1, 1
- Inorganic ion metabolism: 1, 1
- Glycosphingolipid metabolism: 1, 2
- Arachidonic acid metabolism: 1, 2
- D-Arginine and D-ornithine metabolism: 1, 2
- Cyanoamino acid metabolism: 1, 4
- Lipoate metabolism: 1, 2
- Carbon fixation in photosynthetic organisms: 1, 1